EMBL GEMs Lachnospiraceae bacterium KH1P17, a genome-scale metabolic model of Lachnospiraceae bacterium KH1P17: subsystems with one or two reactions
The model file names no subsystems; reactions are grouped by the subsystem or pathway that their identifiers have in BiGG, VMH, KEGG or MetaCyc, so a group may be only a fragment of its pathway.

Aromatic Compounds Degradation, B Ketoadipate pathway
1. 3-oxoadipate CoA-transferase (3OADPCOAT), EC 2.8.3.6
   Succinyl-CoA + 3-Oxoadipate => 3-Oxoadipyl-CoA + Succinate  (cytosol)

Benzoate degradation
1. 3-oxoadipyl-CoA thiolase (3OXCOAT), EC 2.3.1.174
   CoA + 3-Oxoadipyl-CoA => Acetyl-CoA + Succinyl-CoA  (cytosol)
   Genes: WP_079484967.1 or WP_079486513.1

Tyrosine metabolism
1. 5 carboxymethyl 2 hydroxymuconate delta isomerase (5CM2HMUDI), EC 5.3.3.10
   5-Carboxymethyl-2-hydroxymuconate => 5-Carboxy-2-oxohept-3-enedioate  (cytosol)
2. 5 carboxy 2 oxohept 3 enedioate decarboxylation (5C2O3EDDC)
   H+ + 5-Carboxy-2-oxohept-3-enedioate => CO2 + 2-Hydroxyhepta-2-4-dienedioate  (cytosol)

Aminosugars metabolism
1. Phosphoacetylglucosamine mutase (ACGAMPM), EC 5.4.2.3
   N-Acetyl-D-glucosamine 6-phosphate <=> N-Acetyl-D-glucosamine 1-phosphate  (cytosol)

Carbohydrate Metabolism
1. Acetolactate decarboxylase (ACLDC), EC 4.1.1.5
   (S)-2-Acetolactate + H+ => CO2 + R Acetoin  (cytosol)
   Genes: WP_079485419.1

Murein Biosynthesis
1. N-Acetylneuraminate pyruvate-lyase (ACNPLYS), EC 2.5.1.56
   N-Acetyl-D-mannosamine + H2O + Phosphoenolpyruvate => N-Acetylneuraminate + Phosphate  (cytosol)
   Genes: WP_079484904.1 or WP_079484943.1

Fatty Acid Degradation
1. Acyl-CoA dehydrogenase (butanoyl-CoA) (ACOAD1), EC 1.3.99.2
   Crotonoyl-CoA + H+ + NADH => Butanoyl-CoA + NAD+  (cytosol)
   Genes: WP_079484972.1
2. Acyl-CoA dehydrogenase (hexanoyl-CoA) (ACOAD2), EC 1.3.1.44
   H+ + Trans-Hex-2-enoyl-CoA + NADH => Hexanoyl-CoA (n-C6:0CoA) + NAD+  (cytosol)
   Genes: WP_079484972.1

Propanoate metabolism
1. Acetyl-CoA synthase (propionate) (ACS2), EC 6.2.1.17
   ATP + CoA + Propionate (n-C3:0) => AMP + Propanoyl-CoA + Diphosphate  (cytosol)
2. Propionyl-CoA carboxylase (PPCOAC), EC 6.4.1.3
   ATP + Bicarbonate + Propanoyl-CoA => ADP + H+ + (S)-Methylmalonyl-CoA + Phosphate  (cytosol)
   Genes: WP_079483287.1

Nucleotides
1. Adenylate kinase (d form) (ADKd)
   DAMP + DATP <=> 2 DADP  (cytosol)
   Genes: WP_079484368.1
2. Sulfate adenylyltransferase (SADT), EC 2.7.7.4
   ATP + H+ + Sulfate => Adenosine 5'-phosphosulfate + Diphosphate  (cytosol)
   Genes: WP_079484812.1 and WP_079484814.1

IMP Biosynthesis
1. Phosphoribosylaminoimidazole carboxylase (AIRCr), EC 4.1.1.21
   5-amino-1-(5-phospho-D-ribosyl)imidazole + CO2 <=> 5-amino-1-(5-phospho-D-ribosyl)imidazole-4-carboxylate + H+  (cytosol)

Murein Recycling
1. D-alanine-D-alanine dipeptidase (ALAALAD), EC 3.4.13.22
   D-Alanyl-D-alanine + H2O => 2 D-Alanine  (cytosol)
   Genes: WP_079485063.1
2. L-alanyl-gamma-L-glutamate peptidase (LALGP), EC 3.4.13.18
   L-alanine-L-glutamate + H2O => L-Alanine + L-Glutamate  (cytosol)
   Genes: WP_079483819.1 or WP_079486646.1

Stickland Reaction
1. D-alanine transaminase (ALATA_D), EC 2.6.1.21
   2-Oxoglutarate + D-Alanine <=> D-Glutamate + Pyruvate  (cytosol)
   Genes: WP_079484766.1

Glycerolipid metabolism
1. Alcohol dehydrogenase  glycerol  NADP (ALCD19y), EC 1.1.1.72
   D-Glyceraldehyde + H+ + NADPH => Glycerol + NADP+  (cytosol)
   Genes: WP_079484439.1
2. Dihydroxyacetone kinase (DHAK), EC 2.7.1.29
   ATP + Dihydroxyacetone => ADP + Dihydroxyacetone phosphate + H+  (cytosol)
   Genes: WP_079484593.1

Phenylalanine, tyrosine and tryptophan biosynthesis
1. Anthranilate synthase 2 (ANS2), EC 4.1.3.27
   Chorismate + Ammonium => Anthranilate + H+ + H2O + Pyruvate  (cytosol)
   Genes: WP_079483805.1 and WP_079483807.1

ATP-driven transport
1. L-arginine transport via ABC system (ARGabc), EC 3.6.3.21
   ATP [cytosol] + H2O [cytosol] + L-Arginine [extracellular space] => ADP [cytosol] + L-Arginine [cytosol] + H+ [cytosol] + Phosphate [cytosol]
   Genes: WP_079482749.1 and WP_079484229.1 and WP_079485934.1
2. Raffinose transport via ABC system (import) (RAFFabc)
   ATP [cytosol] + H2O [cytosol] + Raffinose [extracellular space] => ADP [cytosol] + H+ [cytosol] + Phosphate [cytosol] + Raffinose [cytosol]

Starch and sucrose metabolism
1. Beta-glucosidase (BGLA), EC 3.2.1.74
   H2O + Cellobiose => 2 D-Glucose  (cytosol)
   Genes: WP_079483333.1
2. Alpha glucosidase (MALT), EC 3.2.1.20
   H2O + Maltose => 2 D-Glucose  (cytosol)
   Genes: WP_079483282.1 or WP_079484576.1

Cellulose Metabolism
1. Cellobiose phosphorylase (CEPA), EC 2.4.1.20
   Phosphate + Cellobiose <=> D-Glucose 1-phosphate + D-Glucose  (cytosol)
   Genes: WP_079483339.1

Folate biosynthesis
1. Dihydroneopterin aldolase (DHNPA_1)
   Dihydroneopterin => Glycolaldehyde + 2 Amino 4 hydroxy 6 hydroxymethyl 7 8 dihydropteridine  (cytosol)
2. Dihydropteroate synthase (DHPS)
   4-Aminobenzoate + 2 Amino 4 hydroxy 6 hydroxymethyl 7 8 dihydropteridine => Dihydropteroate + H2O  (cytosol)

Riboflavin metabolism
1. GTP cyclohydrolase II (GTPCII)
   GTP + 3 H2O => Formate + 2 H+ + Diphosphate + 2 5 Diamino 6 hydroxy 4 5 phosphoribosylamino pyrimidine  (cytosol)
   Genes: WP_079485698.1
2. Diaminohydroxyphosphoribosylaminopyrimidine deaminase (DHPPDA)
   H+ + H2O + 2 5 Diamino 6 hydroxy 4 5 phosphoribosylamino pyrimidine => 5-Amino-6-(5'-phosphoribosylamino)uracil + Ammonium  (cytosol)
   Genes: WP_079485695.1

Pyrimidine catabolism
1. Dihydrouracil dehydrogenase (NADP) (DURAD), EC 1.3.1.2
   5,6-dihydrouracil + NADP+ <=> H+ + NADPH + Uracil  (cytosol)
   Genes: WP_079485105.1

Fatty acid synthesis
1. Fatty acid biosynthesis (n-C20:0) (FASC200ACP)
   3 H+ + Malonyl-[acyl-carrier protein] + 2 NADPH + Octadecanoyl-ACP (n-C18:0ACP) => Acyl carrier protein + CO2 + H2O + 2 NADP+ + Eicosanoyl-ACP (n-C20:0)  (cytosol)

Phosphate and sulfur
1. FMN dependent monooxygenase  taurine (FDMO4_1)
   O2 + Taurine + Flavin mononucleotide reduced => FMN + H+ + H2O + Sulfite + Aminoacetaldehyde  (cytosol)
2. Sulfite reductase  NADPH2 (SULR_1), EC 1.8.1.2
   4 H+ + 3 NADPH + Sulfite => 3 H2O + Hydrogen sulfide + 3 NADP+  (cytosol)

Membrane bioenergetics
1. FMN reductase  NADPH dependent (FMNRy)
   FMN + H+ + NADPH => NADP+ + Flavin mononucleotide reduced  (cytosol)
   Genes: WP_079484026.1

Glucan Metabolism
1. Glucan hydrolysis by beta-1,4- and beta-1,3 glucosidase (GLS)
   3 H2O + Beta-1,3/1,4-glucan (Barley, n=4, Glc beta1->3,4 Glc) => 4 D-Glucose  (cytosol)
   Genes: WP_079483333.1
2. Glucan hydrolysis by beta-1,4- and beta-1,3 glucosidase (GLS2)
   5 H2O + Beta-1,3/1,4-glucan (Barley, n=6, Glc beta1->3,4 Glc) => 6 D-Glucose  (cytosol)
   Genes: WP_079483333.1

Glutathione metabolism
1. Glutathione peridoxase (GTHPi), EC 1.11.1.9
   2 Reduced glutathione + Hydrogen peroxide => Oxidized glutathione + 2 H2O  (cytosol)
   Genes: WP_079485829.1

Nitrite metabolism
1. Hydroxylamine reductase (HAMR), EC 1.7.99.1
   2 H+ + NADH + Hydroxylamine => H2O + NAD+ + Ammonium  (cytosol)
   Genes: WP_079482710.1

Putative Transporters
1. 3-hydroxycinnamic acid transport via proton symport, reversible (HCINNMt2r)
   3-hydroxycinnamic acid [extracellular space] + H+ [extracellular space] <=> 3-hydroxycinnamic acid [cytosol] + H+ [cytosol]

Central Metabolism
1. Inositol 2-dehydrogenase (INS2D), EC 1.1.1.18
   Myo-Inositol + NAD+ => H+ + NADH + 2-Inosose  (cytosol)
   Genes: WP_079485321.1 or WP_079485886.1
2. Pyruvate,phosphate dikinase. (PPDK), EC 2.7.9.1
   ATP + Phosphate + Pyruvate => AMP + H+ + Phosphoenolpyruvate + Diphosphate  (cytosol)
   Genes: WP_079483215.1

Laminarine Metabolism
1. Laminaribiase (LMN2)
   H2O + Laminaribiose => 2 D-Glucose  (cytosol)
   Genes: WP_079483333.1

Photosynthesis
1. Mehler reaction (MEHLER), EC 1.6.3.2
   H+ + NADPH + 0.5 O2 => H2O + NADP+  (cytosol)
   Genes: WP_079485100.1

1 2 Propanediol Catabolism
1. Methylmalonate-semialdehyde dehydrogenase (propanol) (MMSAD2), EC 1.2.1.87
   CoA + NAD+ + Propanal <=> H+ + NADH + Propanoyl-CoA  (cytosol)
   Genes: WP_079485129.1

Biomass and maintenance functions
1. Nucleoside-triphosphatase (ATP) (NTP1), EC 3.6.4.9
   ATP + H2O => ADP + H+ + Phosphate  (cytosol)
   Genes: WP_079483048.1 or WP_079483080.1 or WP_079485285.1 or WP_079486531.1
2. ATP maintenance requirement (ATPM), EC 3.6.1.15, 3.6.1.3, 3.6.1.5
   ATP + H2O => ADP + H+ + Phosphate  (cytosol)
   Genes: none (spontaneous)

Nitrate Reduction Pathway
1. Nitrite Reductase (hydroxylamine forming) (NTRIR5)
   5 H+ + Nitrite + 2 Ferredoxin (reduced form 4:2) => H2O + 2 Ferredoxin (oxidized form 4:2) + Hydroxylamine  (cytosol)

TCA cycle
1. Pyruvate carboxylase (PC), EC 6.4.1.1
   ATP + Bicarbonate + Pyruvate => ADP + H+ + Oxaloacetate + Phosphate  (cytosol)
   Genes: WP_079483285.1

Respiration
1. Polyphosphate kinase (PPK2r)
   ATP + Diphosphate => ADP + Inorganic triphosphate  (cytosol)
   Genes: WP_079484504.1 or WP_079486476.1
2. Polyphosphate kinase (PPKr)
   ATP + Phosphate => ADP + Diphosphate  (cytosol)
   Genes: WP_079484504.1

Nucleotides and nucleic acids
1. Phosphoribosylaminoimidazole synthetase (PRAIS_1), EC 6.3.3.1
   ATP + 2-(Formamido)-N1-(5-phospho-D-ribosyl)acetamidine => ADP + 5-amino-1-(5-phospho-D-ribosyl)imidazole + H+ + Phosphate  (cytosol)
   Genes: WP_079482828.1

Raffinose Metabolism
1. Raffinose hydrolyzing enzyme (RAFH), EC 3.2.1.26
   H2O + Raffinose => D-Fructose + Melibiose  (cytosol)
   Genes: WP_079482528.1 or WP_079482744.1 or WP_079484647.1 or WP_079485881.1

Alternate Carbon source
1. Raffinose hydrolase (RAFHpp), EC 3.2.1.26
   H2O + Raffinose => D-Fructose + Melibiose  (periplasm)
   Genes: WP_079482744.1 or WP_079485881.1

Secondary transporters
1. D sorbitol transport in via proton symport (SBTt2)
   H+ [extracellular space] + D-Sorbitol [extracellular space] => H+ [cytosol] + D-Sorbitol [cytosol]
   Genes: WP_079485937.1

Cofactor Metabolism
1. SHCHCS
   Isochorismate + Succinic semialdehyde => 2-Succinyl-6-hydroxy-2,4-cyclohexadiene-1-carboxylate + Pyruvate  (cytosol)

Alanine, aspartate and glutamate metabolism
1. Serine-pyruvate aminotransferase (SPTc), EC 2.6.1.51
   Pyruvate + L-Serine <=> L-Alanine + Hydroxypyruvate  (cytosol)

Oxidoreduction of electron transfer metabolites
1. Succinyl-coA reductase (NADPH) (SSCOARy), EC 1.2.1.76
   H+ + NADPH + Succinyl-CoA <=> CoA + NADP+ + Succinic semialdehyde  (cytosol)

SUCC transport
1. Succinate transport via ABC system (SUCCabc)
   ATP [cytosol] + H2O [cytosol] + Succinate [extracellular space] => ADP [cytosol] + H+ [cytosol] + Phosphate [cytosol] + Succinate [cytosol]
   Genes: WP_079485614.1

FUM transport
1. Succinate:fumarate antiporter (SUCFUMt)
   Succinate [cytosol] + Fumarate [extracellular space] <=> Fumarate [cytosol] + Succinate [extracellular space]

Cofactor and Prosthetic Group Metabolism
1. Hydrogen peroxide reductase (thioredoxin) (THIORDXi), EC 1.11.1.16
   Hydrogen peroxide + Reduced thioredoxin => 2 H2O + Oxidized thioredoxin  (cytosol)
   Genes: WP_079482761.1 and WP_079484032.1

Tryptophan metabolism
1. Tryptophan transaminase (TRPTA), EC 2.6.1.27
   2-Oxoglutarate + L-Tryptophan <=> L-Glutamate + Indolepyruvate  (cytosol)
   Genes: WP_079482931.1

Aminosugar metabolism
1. UDP-N-acetyl-D-glucosamine 2-epimerase (Hydrolysis) (UAG2EMA), EC 5.1.3.7
   H2O + UDP-N-acetyl-D-glucosamine => N-Acetyl-D-mannosamine + H+ + UDP  (cytosol)
   Genes: WP_079482867.1 or WP_079484894.1